Pantothenate and CoA biosynthesis in Anaerotignum lactatifermentans
Subsystem of 160404.0 (lanl/friendlyNets), a genome-scale metabolic model of Anaerotignum lactatifermentans. It holds 15 reactions and 9 genes.
The model file names no subsystems; reactions are grouped by the subsystem or pathway that their identifiers have in BiGG, VMH, KEGG or MetaCyc, so a group may be only a fragment of its pathway.

1. ATP:pantothenate 4'-phosphotransferase, EC 2.7.1.33
   PAN + ATP -> ADP + H+ + 4-phosphopantothenate  (cytosol)
   Genes: SHJ55723.1 or SHJ55759.1

2. (R)-4'-Phosphopantothenate:L-cysteine ligase, EC 6.3.2.5
   CTP + L-Cysteine + 4-phosphopantothenate -> (R)-4'-Phosphopantothenoyl-L-cysteine + PPi + CMP + 2 H+  (cytosol)
   Genes: SHK77547.1

3. N-[(R)-4'-Phosphopantothenoyl]-L-cysteine carboxy-lyase, EC 4.1.1.36
   H+ + (R)-4'-Phosphopantothenoyl-L-cysteine -> CO2 + Phosphopantetheine  (cytosol)
   Genes: SHK77547.1

4. ATP:pantetheine-4'-phosphate adenylyltransferase, EC 2.7.7.3
   Phosphopantetheine + ATP -> PPi + Dephospho-CoA  (cytosol)
   Genes: SHL18274.1

5. ATP:dephospho-CoA 3'-phosphotransferase, EC 2.7.1.24
   Dephospho-CoA + ATP -> ADP + CoA + H+  (cytosol)
   Genes: SHK88411.1

6. (R)-4'-Phosphopantothenate:L-cysteine ligase, EC 6.3.2.5, 6.3.2.51
   ATP + L-Cysteine + 4-phosphopantothenate -> PPi + AMP + 2 H+ + (R)-4'-Phosphopantothenoyl-L-cysteine  (cytosol)
   Genes: SHK77547.1

7. ATP:pantothenate 4'-phosphotransferase, EC 2.7.1.33
   N-Pantothenoylcysteine + ATP -> ADP + H+ + (R)-4'-Phosphopantothenoyl-L-cysteine  (cytosol)
   Genes: SHJ55723.1 or SHJ55759.1

8. (R)-Pantoate:NADP+ 2-oxidoreductase, EC 1.1.1.169
   Pantoate + NADP <-> 2-Dehydropantoate + NADPH + H+  (cytosol)
   Genes: SHK88611.1

9. 5,10-Methylenetetrahydrofolate:3-methyl-2-oxobutanoate hydroxymethyltransferase, EC 2.1.2.11
   H2O + 3-Methyl-2-oxobutanoate + 5-10-Methylenetetrahydrofolate <-> Tetrahydrofolate + 2-Dehydropantoate  (cytosol)
   Genes: SHJ94146.1

10. ATP:pantothenate 4'-phosphotransferase, EC 2.7.1.33, 2.7.1.34
   Pantetheine + ATP -> ADP + H+ + Phosphopantetheine  (cytosol)
   Genes: SHJ55723.1 or SHJ55759.1

11. 2,3-Dihydroxy-3-methylbutanoate:NADP+ oxidoreductase (isomerizing), EC 1.1.1.86
   ALCTT + NADPH + H+ <-> NADP + 2,3-Dihydroxy-isovalerate  (cytosol)
   Genes: SHL32039.1

12. 2,3-Dihydroxy-3-methylbutanoate hydro-lyase, EC 4.2.1.9
   2,3-Dihydroxy-isovalerate -> 3-Methyl-2-oxobutanoate + H2O  (cytosol)
   Genes: SHL32077.1

13. CoA:apo-[acyl-carrier-protein] pantetheinephosphotransferase, EC 2.7.8.-, 2.7.8.7
   CoA + apo-ACP -> Adenosine 3-5-bisphosphate + ACP  (cytosol)

14. ATP:(R)-pantoate 4-phosphotransferase, EC 2.7.1.169
   ATP + Pantoate -> ADP + H+ + (2R)-2-hydroxy-3,3-dimethyl-4-(phosphonatooxy)butanoate  (cytosol)

15. (R)-4-phosphopantoate:beta-alanine ligase (AMP-forming), EC 6.3.2.36
   (2R)-2-hydroxy-3,3-dimethyl-4-(phosphonatooxy)butanoate + ATP + beta-Alanine -> PPi + AMP + 2 H+ + 4-phosphopantothenate  (cytosol)